One subsystem of iMsOB3b (ensakz/gem_methylosinus_trichosporium), a genome-scale metabolic model of an organism or community that the file does not name: 37 reactions and 48 genes.
The model file names no subsystems; reactions are grouped by the subsystem or pathway that their identifiers have in BiGG, VMH, KEGG or MetaCyc, so a group may be only a fragment of its pathway.

1. D ribonate transport via diffusion  extracellular to periplasm
   D_ribonate [extracellular] <=> D_ribonate [periplasm]

2. 2 deoxy D ribose transport via diffusion  extracellular to periplasm
   2 deoxy D ribose [extracellular] <=> 2 deoxy D ribose [periplasm]

3. L lactaldehyde transport via diffusion  extracellular to periplasm
   S lactaldehyde [extracellular] <=> S lactaldehyde [periplasm]

4. L lyxonate transport via diffusion  extracellular to periplasm
   L_lyxonate [extracellular] <=> L_lyxonate [periplasm]

5. D xylonate transport via diffusion  extracellular to periplasm
   D_xylonate [extracellular] <=> D_xylonate [periplasm]

6. calcium ABC transporter
   ATP [cytoplasm] + Ca2 [periplasm] + H2O [cytoplasm] => ADP [cytoplasm] + Ca2 [cytoplasm] + H [cytoplasm] + phosphate [cytoplasm]
   Genes: CQW49_03300

7. sodium calcium exchanger
   Ca2 [cytoplasm] + Na [periplasm] => Ca2 [extracellular] + Na [cytoplasm]
   Genes: META1_2668

8. L tartrate transporter
   H [periplasm] + L_tartrate [periplasm] => H [cytoplasm] + L_tartrate [cytoplasm]
   Genes: CQW49_RS12760

9. chloride channel
   Cl [periplasm] <=> Cl [cytoplasm]
   Genes: CQW49_RS13850

10. propanoate symport  periplasm to cytoplasm
   H [periplasm] + propanoate [periplasm] => H [cytoplasm] + propanoate [cytoplasm]

11. D arabinonate transport via diffusion  extracellular to periplasm
   D_arabinonate [extracellular] <=> D_arabinonate [periplasm]

12. 3 O b D galactopyranosyl D arabinose transport via diffusion  extracellular to periplasm
   3 O b D galactopyranosyl D arabinose [extracellular] <=> 3 O b D galactopyranosyl D arabinose [periplasm]

13. L arabinonate transport via diffusion  extracellular to periplasm
   L_arabinonate [extracellular] <=> L_arabinonate [periplasm]

14. glutathione peroxidase  periplasmic
   2 glutathione [cytoplasm] + H2O2 [periplasm] => glutathione_disulfide [cytoplasm] + 2 H2O [periplasm]
   Genes: CQW49_RS06020 or CQW49_06015

15. oxalate formate antiporter  periplasm to cytoplasm
   formate [cytoplasm] + oxalate [periplasm] => formate [periplasm] + oxalate [cytoplasm]
   Genes: CQW49_RS16785

16. 2 deoxy D ribonate transport via diffusion  extracellular to periplasm
   2 deoxy D ribonate [extracellular] <=> 2 deoxy D ribonate [periplasm]

17. H2O2 transport via diffusion  periplasm to cytoplasm
   H2O2 [periplasm] <=> H2O2 [cytoplasm]

18. copper ABC transporter
   ATP [cytoplasm] + Cu2 [periplasm] + H2O [cytoplasm] => ADP [cytoplasm] + Cu2 [cytoplasm] + H [cytoplasm] + phosphate [cytoplasm]
   Genes: CQW49_RS05975

19. ethylamine transport via diffusion  extracellular to periplasm
   ethylamine [extracellular] <=> ethylamine [periplasm]

20. 3 O b D galactopyranosyl D arabinonate transport via diffusion  extracellular to periplasm
   3 O b D galactopyranosyl D arabinonate [extracellular] <=> 3 O b D galactopyranosyl D arabinonate [periplasm]

21. Diffusion CH4 between Periplasm and Cytosol
   methane [periplasm] <=> methane [cytoplasm]

22. cytochrome c oxidase
   2 reduced cytochrome c [cytoplasm] + 4 H [cytoplasm] + 0.5 O2 [cytoplasm] => 2 oxidized cytochrome c [cytoplasm] + H2O [cytoplasm] + 2 H [periplasm]
   Genes: ((CQW49_RS10065 and CQW49_RS10045) or CQW49_13005) and (CQW49_RS10070 or CQW49_13000)

23. methanol dehydrogenase
   2 oxidized cytochrome c [cytoplasm] + methanol [periplasm] => formaldehyde [periplasm] + 2 reduced cytochrome c [cytoplasm] + 2 H [periplasm]
   Genes: (CQW49_RS14460 and CQW49_RS14475) or CQW49_RS14430

24. formaldehyde dehydrogenase
   formaldehyde [periplasm] + 2 oxidized cytochrome c [cytoplasm] + H2O [periplasm] => 2 reduced cytochrome c [cytoplasm] + formate [periplasm] + 3 H [periplasm]
   Genes: CQW49_RS14430 Closed in the default model.

25. quinoprotein ethanol dehydrogenase
   ethanol [periplasm] + 2 oxidized cytochrome c [cytoplasm] <=> acetaldehyde [periplasm] + 2 reduced cytochrome c [cytoplasm] + 2 H [periplasm]
   Genes: CQW49_RS14460 and CQW49_RS14475

26. particulate Methane Monooxygenase - Direct Coupling
   methane [periplasm] + 2 reduced cytochrome c [cytoplasm] + 2 H [periplasm] + O2 [periplasm] => 2 oxidized cytochrome c [cytoplasm] + H2O [periplasm] + methanol [periplasm]
   Genes: CQW49_10250 and (CQW49_10255 or CQW49_01220) and CQW49_10260 Closed in the default model.

27. 1 2 propanediol dehydrogenase
   1 2 propanediol [periplasm] + 4 oxidized cytochrome c [cytoplasm] => 4 reduced cytochrome c [cytoplasm] + 2 H [periplasm] + S lactaldehyde [periplasm]
   Genes: CQW49_RS14460 and CQW49_RS14475

28. di haem cytochrome c peroxidase
   2 reduced cytochrome c [cytoplasm] + H2O2 [periplasm] + 2 H [cytoplasm] => 2 oxidized cytochrome c [cytoplasm] + 2 H2O [periplasm]
   Genes: CQW49_01205

29. ubiquinol cytochrome c reductase
   2 oxidized cytochrome c [cytoplasm] + UQH2 [cytoplasm] => 2 reduced cytochrome c [cytoplasm] + 2 H [periplasm] + UQ [cytoplasm]
   Genes: CQW49_RS00050 and CQW49_RS00055 and CQW49_RS00060

30. NADH ubiquinone oxidoreductase I
   5 H [cytoplasm] + NADH [cytoplasm] + UQ [cytoplasm] => 4 H [periplasm] + NAD [cytoplasm] + UQH2 [cytoplasm]
   Genes: CQW49_RS05330 and CQW49_RS05335 and CQW49_RS18675 and CQW49_RS05315 and CQW49_RS05320 and CQW49_RS05305 and CQW49_RS05310 and CQW49_RS05295 and CQW49_RS05340 and CQW49_RS05300 and CQW49_RS05345 and CQW49_RS05350 and CQW49_RS05290 and CQW49_RS05355 and CQW49_RS05325 and CQW49_03485

31. cytochrome o ubiquinol oxidase
   4 H [cytoplasm] + 0.5 O2 [cytoplasm] + UQH2 [cytoplasm] => H2O [cytoplasm] + 4 H [periplasm] + UQ [cytoplasm]
   Genes: CQW49_RS05695 and CQW49_RS05700 and CQW49_RS05705 and CQW49_RS05710

32. cytochrome bd ubiquinol oxidase
   4 H [cytoplasm] + O2 [cytoplasm] + 2 UQH2 [cytoplasm] => 2 H2O [cytoplasm] + 4 H [periplasm] + 2 UQ [cytoplasm]
   Genes: CQW49_RS11660 and CQW49_RS11665

33. particulate Methane Monooxygenase
   methane [periplasm] + O2 [periplasm] + UQH2 [cytoplasm] => H2O [periplasm] + methanol [periplasm] + UQ [cytoplasm]
   Genes: CQW49_10250 and (CQW49_10255 or CQW49_01220) and CQW49_10260

34. particulate ammonia monooxygenase
   NH3 [periplasm] + O2 [periplasm] + UQH2 [cytoplasm] => H2O [periplasm] + H [periplasm] + hydroxylamine [periplasm] + UQ [cytoplasm]
   Genes: CQW49_10250 and (CQW49_10255 or CQW49_01220) and CQW49_10260

35. Diffusion Hydroxylamine between Periplasm and Cytosol
   hydroxylamine [periplasm] <=> hydroxylamine [cytoplasm]

36. Hydroxylamine oxydoreductase
   2 oxidized cytochrome c [cytoplasm] + H2O [periplasm] + hydroxylamine [periplasm] => 2 reduced cytochrome c [cytoplasm] + 5 H [periplasm] + NO2 [periplasm]
   Genes: MCA0955 and MCA0956

37. Diffusion Hydroxylamine between Periplasm and Cytosol
   NO2 [periplasm] <=> NO2 [cytoplasm]

Genes: CQW49_RS10065, CQW49_RS10045, CQW49_13005, CQW49_RS10070, CQW49_13000, CQW49_RS05695, CQW49_RS05700, CQW49_RS05705, CQW49_RS05710, CQW49_RS14460, CQW49_RS14475, CQW49_RS14430, CQW49_03300, CQW49_RS12760, CQW49_RS13850, CQW49_RS06020, CQW49_06015, META1_2668, CQW49_RS16785, CQW49_RS05975, CQW49_RS00050, CQW49_RS00055, CQW49_RS00060, CQW49_RS05330, CQW49_RS05335, CQW49_RS18675, CQW49_RS05315, CQW49_RS05320, CQW49_RS05305, CQW49_RS05310, CQW49_RS05295, CQW49_RS05340, CQW49_RS05300, CQW49_RS05345, CQW49_RS05350, CQW49_RS05290, CQW49_RS05355, CQW49_RS05325, CQW49_03485, CQW49_RS11660, CQW49_RS11665, CQW49_10250, CQW49_10255, CQW49_01220, CQW49_10260, CQW49_01205, MCA0955, MCA0956

Subsystem: Transport